Lactobacillus plantarum strain 43-3 (Tjmoutinho/Lactobacillus): genome-scale metabolic model of Lactiplantibacillus plantarum
File 1590.191.xml in the GitHub repository Tjmoutinho/Lactobacillus.

The model has 1113 reactions, 1159 metabolites and 667 genes. Metabolites by compartment: cytosol 1061, extracellular 98.
The model file names no subsystems; reactions are grouped by the subsystem or pathway that their identifiers have in BiGG, VMH, KEGG or MetaCyc, so a group may be only a fragment of its pathway.

Subsystems (reactions, genes):
- Reactions with no subsystem: 286, 250
- Transport: 105, 113
- Exchange and demand reactions: 99, 0
- Purine metabolism: 46, 39
- Pyrimidine metabolism: 42, 41
- Glycolysis / Gluconeogenesis: 22, 41
- Arginine and proline metabolism: 21, 17
- Glycine, serine and threonine metabolism: 21, 29
- Fatty acid biosynthesis: 18, 5
- Cysteine and methionine metabolism: 17, 18
- Phenylalanine, tyrosine and tryptophan biosynthesis: 16, 15
- Porphyrin and chlorophyll metabolism: 16, 3
- Galactose metabolism: 15, 20
- Histidine metabolism: 15, 15
- Amino sugar and nucleotide sugar metabolism: 15, 18
- Pentose phosphate pathway: 15, 21
- Alanine, aspartate and glutamate metabolism: 14, 24
- Pentose and glucuronate interconversions: 11, 16
- Pantothenate and CoA biosynthesis: 11, 7
- One carbon pool by folate: 11, 7
- Folate biosynthesis: 10, 8
- Starch and sucrose metabolism: 10, 16
- Glycerophospholipid metabolism: 10, 10
- Terpenoid backbone biosynthesis: 9, 13
- Pyruvate metabolism: 9, 18
- Fructose and mannose metabolism: 9, 11
- Riboflavin metabolism: 8, 6
- Thiamine metabolism: 8, 7
- Nicotinate and nicotinamide metabolism: 8, 9
- Peptidoglycan biosynthesis: 7, 5
- Streptomycin biosynthesis: 7, 8
- Propanoate metabolism: 7, 12
- Lysine biosynthesis: 7, 4
- Vitamin B6 metabolism: 7, 4
- Glyoxylate and dicarboxylate metabolism: 7, 7
- Naphthalene degradation: 7, 6
- Ubiquinone and other terpenoid-quinone biosynthesis: 7, 9
- Primary bile acid biosynthesis: 6, 5
- Anthocyanin biosynthesis: 6, 1
- Glutathione metabolism: 5, 5
- Sphingolipid metabolism: 5, 4
- beta-Alanine metabolism: 4, 4
- Ascorbate and aldarate metabolism: 4, 3
- Atrazine degradation: 4, 3
- Steroid biosynthesis: 4, 1
- Retinol metabolism: 4, 6
- Carbon fixation in photosynthetic organisms: 4, 6
- Methane metabolism: 3, 5
- Phenylalanine metabolism: 3, 4
- Phosphonate and phosphinate metabolism: 3, 3
- Taurine and hypotaurine metabolism: 3, 5
- Geraniol degradation: 3, 1
- Lysine degradation: 3, 2
- Aminobenzoate degradation: 3, 2
- Valine, leucine and isoleucine degradation: 3, 1
- superpathway of chorismate metabolism: 3, 2
- Drug metabolism - cytochrome P450: 3, 5
- Tryptophan metabolism: 3, 2
- Glycerolipid metabolism: 3, 9
- D-Glutamine and D-glutamate metabolism: 3, 3
- Limonene and pinene degradation: 2, 1
- Inositol phosphate metabolism: 2, 1
- Arachidonic acid metabolism: 2, 1
- Ether lipid metabolism: 2, 1
- Polycyclic aromatic hydrocarbon degradation: 2, 1
- Chloroalkane and chloroalkene degradation: 2, 5
- Fatty Acid Degradation: 2, 5
- D-Alanine metabolism: 2, 2
- Carotenoid biosynthesis: 2, 2
- Glycosphingolipid biosynthesis - ganglio series: 2, 2
- Benzoate degradation: 2, 2
- Zeatin biosynthesis: 2, 1
- Drug metabolism - other enzymes: 2, 2
- Tyrosine metabolism: 2, 10
- Biosynthesis of siderophore group nonribosomal peptides: 1, 1
- S-adenosyl-L-methionine cycle I: 1, 1
- superpathway of purines degradation in plants: 1, 1
- homospermidine biosynthesis: 1, 1
- (aminomethyl)phosphonate degradation: 1, 1
- Tropane, piperidine and pyridine alkaloid biosynthesis: 1, 1
- 2-deoxy-D-glucose 6-phosphate degradation: 1, 1
- pyruvate fermentation to opines: 1, 1
- L-proline biosynthesis II (from arginine): 1, 4
- poly(ribitol phosphate) wall teichoic acid biosynthesis I (B. subtilis): 1, 1
- fructan biosynthesis: 1, 2
- glycerol degradation I: 1, 5
- citrate lyase activation: 1, 1
- Clavulanic acid biosynthesis: 1, 2
- Synthesis and degradation of ketone bodies: 1, 1
- Lipoic acid metabolism: 1, 2
- succinoglycan biosynthesis: 1, 3
- Flavone and flavonol biosynthesis: 1, 2
- Butanoate metabolism: 1, 1
- rubber biosynthesis: 1, 1
- Nitrogen metabolism: 1, 1
- sophoraflavanone G biosynthesis: 1, 1
- galactitol degradation: 1, 1
- glycerol degradation V: 1, 4
- heterolactic fermentation: 1, 2
- ATP biosynthesis: 1, 4
- Citrate cycle (TCA cycle): 1, 1
- Lipopolysaccharide biosynthesis: 1, 1
- superpathway of methylglyoxal degradation: 1, 2
- aerobic respiration I (cytochrome c): 1, 1
- dibenzothiophene desulfurization: 1, 3
- lactose degradation II: 1, 1
- Cyanoamino acid metabolism: 1, 1
- ophiobolin F biosynthesis: 1, 3
- Metabolism of xenobiotics by cytochrome P450: 1, 5
- L-methionine salvage from L-homocysteine: 1, 1
- L-lysine biosynthesis V: 1, 1
- Sesquiterpenoid and triterpenoid biosynthesis: 1, 1
- Styrene degradation: 1, 1
- C5-Branched dibasic acid metabolism: 1, 1
- sedoheptulose bisphosphate bypass: 1, 3
- pentose phosphate pathway (oxidative branch) I: 1, 1
- superpathway of pentose and pentitol degradation: 1, 1
- L-isoleucine degradation I: 1, 0
- superpathway of ergosterol biosynthesis I: 1, 0
- enterobacterial common antigen biosynthesis: 1, 0
- L-leucine degradation I: 1, 0

Biomass reaction GramPositiveBiomass auto biomass: 41.2914 ATP + 0.00793966 NAD + 0.00793966 NADP + 0.00793966 CoA + 0.00793966 FAD + 0.00793966 Pyridoxal phosphate + 0.00793966 S-Adenosyl-L-methionine + 0.261005 L-Glutamate + 0.00793966 Heme + 0.00793966 Mn2+ + 0.409331 Glycine + 0.00793966 Zn2+ + 0.267561 L-Alanine + 0.0424026 GTP + 0.323695 L-Lysine + 0.148326 L-Aspartate + 0.00793966 GSH + 0.00793966 Sulfate + 0.193398 L-Arginine + 0.0261242 CTP + 0.261005 L-Glutamine + 0.216753 L-Serine + 0.00793966 TPP + 0.00793966 Cu2+ + 0.113498 L-Methionine + 0.0282247 UTP + 0.00793966 Ca2+ + 0.0544956 L-Tryptophan + 0.176189 L-Phenylalanine + 41.257 H+ + 0.11104 L-Tyrosine + 0.056954 L-Cysteine + 0.00793966 Tetrahydrofolate + 0.00793966 Cl- + 0.34746 L-Leucine + 0.0149478 dATP + 0.00793966 Putrescine + 0.0819482 L-Histidine + 0.161028 L-Proline + 0.148326 L-Asparagine + 0.00793966 Co2+ + 0.307716 L-Valine + 0.186842 L-Threonine + 0.00793966 Calomide + 0.00793966 10-Formyltetrahydrofolate + 0.00793966 K+ + 0.00793966 Riboflavin + 0.0119271 dGTP + 0.00793966 Mg + 0.00793966 Spermidine + 0.270429 L-Isoleucine + 0.00793966 5-Methyltetrahydrofolate + 0.0119271 dCTP + 0.0149478 TTP + 0.00793966 Siroheme + 0.00180606 Bactoprenyl diphosphate + 0.00793966 Fe2+ + 0.00793966 fe3 + 0.00180606 tcam + 0.00793966 ACP + 0.00793966 2-Demethylmenaquinone 8 + 0.00793966 Menaquinone 8 + 0.00858713 phosphatidylethanolamine dioctadecanoyl + 0.00858713 Phosphatidylglycerol dioctadecanoyl + 0.00793966 Ubiquinone-8 + 0.00180606 Peptidoglycan polymer (n subunits) + 0.00180606 glycerol teichoic acid (n=45), linked, unsubstituted + 0.00180606 glycerol teichoic acid (n=45), linked, D-ala substituted + 0.00180606 glycerol teichoic acid (n=45), linked, glucose substituted + 0.00858713 Diisoheptadecanoylphosphatidylethanolamine + 0.00858713 Dianteisoheptadecanoylphosphatidylethanolamine + 0.00858713 Diisoheptadecanoylphosphatidylglycerol + 0.00858713 Dianteisoheptadecanoylphosphatidylglycerol + 0.00180606 Stearoyllipoteichoic acid (n=24), linked, unsubstituted + 0.00180606 Isoheptadecanoyllipoteichoic acid (n=24), linked, unsubstituted + 0.00180606 Anteisoheptadecanoyllipoteichoic acid (n=24), linked, unsubstituted + 0.00180606 Stearoyllipoteichoic acid (n=24), linked, glucose substituted + 0.00180606 Isoheptadecanoyllipoteichoic acid (n=24), linked, glucose substituted + 0.00180606 Anteisoheptadecanoyllipoteichoic acid (n=24), linked, glucose substituted + 0.00180606 Stearoyllipoteichoic acid (n=24), linked, N-acetyl-D-glucosamine + 0.00180606 Isoheptadecanoyllipoteichoic acid (n=24), linked, N-acetyl-D-glucosamine + 0.00180606 Anteisoheptadecanoyllipoteichoic acid (n=24), linked, N-acetyl-D-glucosamine + 0.00180606 Stearoyllipoteichoic acid (n=24), linked, D-alanine substituted + 0.00180606 Isoheptadecanoyllipoteichoic acid (n=24), linked, D-alanine substituted + 0.00180606 Anteisoheptadecanoyllipoteichoic acid (n=24), linked, D-alanine substituted + 0.00858713 Stearoylcardiolipin (B. subtilis) + 0.00858713 Isoheptadecanoylcardiolipin (B. subtilis) + 0.00858713 Anteisoheptadecanoylcardiolipin (B. subtilis) + Protein biosynthesis + DNA replication + RNA transcription => 45.354 H2O + 41.257 ADP + 41.2491 Phosphate + 0.184896 PPi + 0.00793966 Dimethylbenzimidazole + 0.00793966 Cobinamide + Biomass + 0.00793966 apo-ACP + 0.00722423 Peptidoglycan polymer (n-1 subunits)